One subsystem of 159 (SBRG/bigg_models), a genome-scale metabolic model of an organism or community that the file does not name: 15 reactions and 10 genes.

1. Murein polymerizing transglycosylase
   2 Undecaprenyl-diphospho-N-acetylmuramoyl-(N-acetylglucosamine)-L-ala-D-glu-meso-2,6-diaminopimeloyl-D-ala-D-ala [cytosol] → two linked disacharide pentapeptide murein units (uncrosslinked, middle of chain) [periplasm] + 2 Undecaprenyl diphosphate [cytosol] + 2 H+ [cytosol]
   Genes: (SbBS512_E3773 and SbBS512_E2257) or (SbBS512_E0140 and SbBS512_E2257) or (SbBS512_E2257 and SbBS512_E2894)

2. Murein crosslinking transpeptidase 1A:(A2pm->D-ala) (periplasm)
   two linked disacharide pentapeptide murein units (uncrosslinked, middle of chain) → two disacharide linked murein units, pentapeptide crosslinked tetrapeptide (A2pm->D-ala) (middle of chain) + D-Alanine  (periplasm)
   Genes: SbBS512_E0077 or SbBS512_E0616 or SbBS512_E0140 or SbBS512_E3773

3. Murein D,D-carboxypeptidase (murein5px4p) (periplasm), EC 3.4.16.4
   H2O + two disacharide linked murein units, pentapeptide crosslinked tetrapeptide (A2pm->D-ala) (middle of chain) → two disacharide linked murein units, tetrapeptide corsslinked tetrapeptide (A2pm->D-ala) (middle of chain) + D-Alanine  (periplasm)
   Genes: SbBS512_E0619 or SbBS512_E3588 or SbBS512_E2506 or SbBS512_E1225

4. Murein L,D-carboxypeptidase (murein5px4p) (periplasm), EC 3.4.17.13
   H2O + two disacharide linked murein units, pentapeptide crosslinked tetrapeptide (A2pm->D-ala) (middle of chain) → D-Alanyl-D-alanine + two disacharide linked murein units, tripeptide crosslinked tetrapeptide (A2pm->D-ala) (middle of chain)  (periplasm)

5. Murein crosslinking transpeptidase 1B:(A2pm->A2pm) (periplasm)
   two linked disacharide pentapeptide murein units (uncrosslinked, middle of chain) → D-Alanyl-D-alanine + two disacharide linked murein units, pentapeptide corsslinked tripeptide (A2pm->A2pm) (middle of chain)  (periplasm)
   Genes: SbBS512_E0140 or SbBS512_E3773

6. Murein L,D-carboxypeptidase (murein5px3p) (periplasm), EC 3.4.17.13
   H2O + two disacharide linked murein units, pentapeptide corsslinked tripeptide (A2pm->A2pm) (middle of chain) → two disacharide linked murein units, tripeptide crosslinked tripeptide (A2pm->A2pm) (middle of chain) + D-Alanyl-D-alanine  (periplasm)

7. Murein D,D-carboxypeptidase (murein5p5p) (periplasm), EC 3.4.16.4
   two linked disacharide pentapeptide murein units (uncrosslinked, middle of chain) + H2O → D-Alanine + two linked disacharide pentapeptide and tetrapeptide murein units (uncrosslinked, middle of chain)  (periplasm)
   Genes: SbBS512_E0619 or SbBS512_E3588 or SbBS512_E2506 or SbBS512_E1225

8. Murein D,D-carboxypeptidase (murein5p4p) (periplasm), EC 3.4.16.4
   H2O + two linked disacharide pentapeptide and tetrapeptide murein units (uncrosslinked, middle of chain) → D-Alanine + two linked disacharide tetrapeptide murein units (uncrosslinked, middle of chain)  (periplasm)
   Genes: SbBS512_E0619 or SbBS512_E3588 or SbBS512_E2506 or SbBS512_E1225

9. Murein L,D-carboxypeptidase (murein4p4p) (periplasm), EC 3.4.17.13
   two linked disacharide tetrapeptide murein units (uncrosslinked, middle of chain) + H2O → D-Alanine + two linked disacharide tetrapeptide and tripeptide murein units (uncrosslinked, middle of chain)  (periplasm)

10. Murein L,D-carboxypeptidase (murein4p3p) (periplasm), EC 3.4.17.13
   H2O + two linked disacharide tetrapeptide and tripeptide murein units (uncrosslinked, middle of chain) → D-Alanine + two linked disacharide tripeptide murein units (uncrosslinked, middle of chain)  (periplasm)

11. Murein L,D-carboxypeptidase (murein5p5p) (periplasm), EC 3.4.17.13
   H2O + two linked disacharide pentapeptide murein units (uncrosslinked, middle of chain) → two linked disacharide pentapeptide and tripeptide murein units (uncrosslinked, middle of chain) + D-Alanyl-D-alanine  (periplasm)

12. Murein D,D-carboxypeptidase (murein5p3p) (periplasm), EC 3.4.16.4
   H2O + two linked disacharide pentapeptide and tripeptide murein units (uncrosslinked, middle of chain) → D-Alanine + two linked disacharide tetrapeptide and tripeptide murein units (uncrosslinked, middle of chain)  (periplasm)
   Genes: SbBS512_E0619 or SbBS512_E3588 or SbBS512_E2506 or SbBS512_E1225

13. Murein polymerizing transglycosylase 2 (three linked units)
   two linked disacharide pentapeptide murein units (uncrosslinked, middle of chain) [periplasm] + Undecaprenyl-diphospho-N-acetylmuramoyl-(N-acetylglucosamine)-L-ala-D-glu-meso-2,6-diaminopimeloyl-D-ala-D-ala [cytosol] → Undecaprenyl diphosphate [cytosol] + H+ [cytosol] + three linked disacharide pentapeptide murein units (uncrosslinked, middle of chain) [periplasm]
   Genes: (SbBS512_E3773 and SbBS512_E2257) or (SbBS512_E0140 and SbBS512_E2257) or (SbBS512_E2257 and SbBS512_E2894)

14. Murein crosslinking transpeptidase 1A:(A2pm->D-ala) (periplasm)
   three linked disacharide pentapeptide murein units (uncrosslinked, middle of chain) → 2 D-Alanine + three disacharide linked murein units (pentapeptide crosslinked tetrapeptide (A2pm->D-ala) tetrapeptide corsslinked tetrapeptide (A2pm->D-ala)) (middle of chain)  (periplasm)
   Genes: SbBS512_E0077 or SbBS512_E0616 or SbBS512_E3773 or SbBS512_E0140

15. Murein D,D-carboxypeptidase (murein5px4px4p) (periplasm), EC 3.4.16.4
   H2O + three disacharide linked murein units (pentapeptide crosslinked tetrapeptide (A2pm->D-ala) tetrapeptide corsslinked tetrapeptide (A2pm->D-ala)) (middle of chain) → D-Alanine + three disacharide linked murein units (tetrapeptide crosslinked tetrapeptide (A2pm->D-ala) & tetrapeptide corsslinked tetrapeptide (A2pm->D-ala)) (middle of chain)  (periplasm)
   Genes: SbBS512_E0619 or SbBS512_E3588 or SbBS512_E2506 or SbBS512_E1225

Genes: SbBS512_E0077, SbBS512_E0616, SbBS512_E0140, SbBS512_E3773, SbBS512_E0619, SbBS512_E3588, SbBS512_E2506, SbBS512_E1225, SbBS512_E2257, SbBS512_E2894

Subsystem: Murein Biosynthesis